Organism: Saccharomyces cerevisiae
Category: Metabolite Pathway / Metabolic

## Steps
1. Hydrogen Ion + Glycerone phosphate + NADPH => NADP + Glycerol 3-phosphate
2. (2E)-Hexadecenoyl-CoA + Glycerol 3-phosphate => Coenzyme A + 1-palmitoylglycerol 3-phosphate; catalyst: Glycerol-3-phosphate O-acyltransferase (GPT2, SCT1)
3. Palmityl-CoA + 1-palmitoylglycerol 3-phosphate => Coenzyme A + PA(10:0/15:0); catalyst: oleoyl-CoA: lysophosphatidate acyltransferase (LOA1, ALE1, TGL4, SLC1, TGL5)
4. Transport: PA(10:0/15:0) [Endoplasmic Reticulum] => PA(10:0/15:0) [Mitochondrial Outer Membrane]; transporter: ERMES COMPLEX (MMM1, MDM12, MDM10, MDM34)
5. Transport: PA(10:0/15:0) [Mitochondrial Outer Membrane] => PA(10:0/15:0) [Inner Membrane]; transporter: Ups1/Mdm35p heterodimer (UPS1, MDM35)
6. PA(10:0/15:0) + Cytidine triphosphate + Hydrogen Ion => CDP-DG(10:0/15:0) + Pyrophosphate; catalyst: Phosphatidate cytidylyltransferase (CDS1, TAM41); EC 2.7.7.41
7. CDP-DG(10:0/15:0) + Glycerol 3-phosphate => Cytidine monophosphate + PGP(16:0/16:0) + Hydrogen Ion; catalyst: CDP-diacylglycerol--glycerol-3-phosphate 3-phosphatidyltransferase (PGS1); EC 2.7.8.5
8. Water + PGP(16:0/16:0) => PG(16:0/16:0) + Phosphate; catalyst: Phosphatidylglycerophosphatase GEP4, mitochondrial (GEP4); EC 3.1.3.27
9. CDP-DG(18:1(11Z)/23:1(9Z)) + PG(16:0/16:0) => Cytidine monophosphate + Hydrogen Ion + CL(10:0/15:0/18:1(11Z)/23:1(9Z)); catalyst: Cardiolipin synthase (CMP-forming) (CRD1); EC 2.7.8.41
10. CL(10:0/15:0/18:1(11Z)/23:1(9Z)) => CL(10:0/15:0/18:1(11Z)/23:1(9Z)) (the change is not specified)
11. CL(10:0/15:0/18:1(11Z)/23:1(9Z)) => 1-MLCL(0:0/16:0/16:0/16:0); catalyst: lipase Cldp1 (CENPK1137D_3078)
12. 1-MLCL(0:0/16:0/16:0/16:0) => 2-MLCL(16:0/16:0/16:0/0:0)
13. 2-MLCL(16:0/16:0/16:0/0:0) => 2-MLCL(16:0/16:0/16:0/0:0) (the change is not specified)
14. 2-MLCL(16:0/16:0/16:0/0:0) => CL(10:0/15:0/18:1(11Z)/23:1(9Z)); catalyst: transacylase Taz1p (CENPK1137D_1833)

## Proteins
Glycerol-3-phosphate O-acyltransferase 2 (GPT2, P36148); Glycerol-3-phosphate O-acyltransferase 1 (SCT1, P32784); acyl-CoA:lyso-phospholipid acyltransferase (ALE1, Q08548); Probable 1-acyl-sn-glycerol-3-phosphate acyltransferase (SLC1, P33333); Lipase 4 (TGL4, P36165); Lysophosphatidic acid:oleoyl-CoA acyltransferase 1 (LOA1, Q06508); Lipase 5 (TGL5, Q12043); CDP-diacylglycerol--glycerol-3-phosphate 3-phosphatidyltransferase (PGS1, P25578); Phosphatidate cytidylyltransferase, mitochondrial (TAM41, P53230); Phosphatidylglycerophosphatase GEP4, mitochondrial (GEP4, P38812); Protein UPS1, mitochondrial (UPS1, Q05776); Mitochondrial distribution and morphology protein 34 (MDM34, P53083); Phosphatidate cytidylyltransferase (CDS1, P38221); Mitochondrial distribution and morphology protein 35 (MDM35, O60200); Maintenance of mitochondrial morphology protein 1 (MMM1, P41800); Mitochondrial distribution and morphology protein 10 (MDM10, P18409); Mitochondrial distribution and morphology protein 12 (MDM12, Q92328); Cardiolipin synthase (CMP-forming) (CRD1, Q07560); lipase Cldp1 (CENPK1137D_3078, N1P9W4); transacylase Taz1p (CENPK1137D_1833, N1NWI7)

## Metabolites
(2E)-Hexadecenoyl-CoA; 1-MLCL(0:0/16:0/16:0/16:0); 1-palmitoylglycerol 3-phosphate; 2-MLCL(16:0/16:0/16:0/0:0); CDP-DG(10:0/15:0); CDP-DG(18:1(11Z)/23:1(9Z)); CL(10:0/15:0/18:1(11Z)/23:1(9Z)); Coenzyme A; Cytidine monophosphate; Cytidine triphosphate; Glycerol 3-phosphate; Glycerone phosphate; Hydrogen Ion; NADP; NADPH; PA(10:0/15:0); PG(16:0/16:0); PGP(16:0/16:0); Palmityl-CoA; Phosphate; Pyrophosphate; Water

## Summary
The biosynthesis of cardiolipin (CL) begins in the endoplasmic reticulum. Glycerone phosphate interacts with an NADPH resulting in the release of NADP and glycerol 3-phosphate. Glycerol 3-phosphate reacts with glycerol-3-phosphate O-acyltransferase resulting in the release of 1-acyl-sn-glycerol 3-phosphate (lysophosphatidic acid or LysoPA). The resulting compound reacts with an acyl-CoA via lysophosphatidate acyltransferase, resulting in the release of a phosphatidic acid (PA or 1,2-diacyl-sn-glycerol 3-phosphate). Phosphatidic acid is transported to the mitochondrial outer membrane. Once in, it gets transported into the mitochondrial inner membrane. The phosphatidic acid reacts with cytidine triphosphate through a phosphatidate cytidyltransferase resulting in the release of a CDP-diacylglycerol (CDP-DG). The resulting compound reacts with a glycerol 3-phosphate through a CDP-diacylglycerol-glycerol-3-phosphate 3-phosphatidyltransferase resulting in the release of cytidine monophosphate and phosphatidylglycerophosphate (PGP). PGP reacts with phosphatidylglycerophosphatase GEP4 resulting in the release of phosphatidylglycerol (PG). PG reacts with a CDP-DG through a cardiolipin synthase resulting in the release of CL and cytidine monophosphate. Cardiolipin remodelling begins with the removal of an acyl chain to form 1-monolysocardiolipin (1-MLCL) via the lipase Cld1p. This is followed by the enzyme Taz1p transferring an acyl chain from a phospholipid (e.g. phosphatidylcholine) to reform cardiolipin.

## References
PMID 8196651, PMID 7961476, PMID 15210723, PMID 7476212, PMID 8789261, PMID 9169874, PMID 11544256, PMID 8196765, PMID 24374639, PMID 7608137, PMID 1332308, PMID 8972579, PMID 8203164

Pathway: Cardiolipin Biosynthesis CL(10:0/15:0/18:1(11Z)/23:1(9Z)) (SMP0004041, PW004839)